One subsystem of AGORA2 Helicobacter pylori GAMchJs106B, a genome-scale metabolic model of Helicobacter pylori GAMchJs106B, version 2.01: 23 reactions and 13 genes.
Reactions are grouped by the subsystem they have in other AGORA2 strains.

reaction | equation | compartment | EC | gene rule | PMID
alcophosphamide:NAD+ oxidoreductase | Aldophosphamide + proton + Nicotinamide adenine dinucleotide - reduced <=> Alcophosphamide + Nicotinamide adenine dinucleotide | cytoplasm | - | HMPREF1431_RS08325 or WP_025448863.1 or HMPREF1431_RS04460 | -
2-carboxybenzaldehyde dehydrogenase | Water + Nicotinamide adenine dinucleotide + o-Formylbenzoic acid <=> 2 proton + Nicotinamide adenine dinucleotide - reduced + Phthalate | cytoplasm | - | HMPREF1431_RS04015 or WP_001970972.1 | -
2-chloro-2,5-dihydro-5-oxofuran-2-acetate lyase | proton + 2,3,5-Trichloro-cis,cis-muconate <=> Hydrochloric Acid + 2,5-Dichloro-carboxymethylenebut-2-en-4-olide | cytoplasm | - | WP_001942503.1 | -
3-Chloro-cis,cis-muconate cycloisomerisation | 3-Chloro-cis,cis-muconate + proton <=> Hydrochloric Acid + 4-Carboxymethylenebut-2-en-4-olide | cytoplasm | - | WP_001942503.1 | -
2,5-Dichloro-cis,cis-muconate synthase | Hydrochloric Acid + trans-2-Chlorodienelactone <=> 2,5-Dichloro-cis,cis-muconate + proton | cytoplasm | - | WP_001942503.1 | -
cis-3-Chloro-2-propene-1-ol:NAD+ oxidoreductase | cis-3-Chloro-2-propene-1-ol + Nicotinamide adenine dinucleotide <=> cis-3-Chloroallyl aldehyde + proton + Nicotinamide adenine dinucleotide - reduced | cytoplasm | - | HMPREF1431_RS04460 or WP_025448863.1 or HMPREF1431_RS08325 | -
5-deoxy-5-fluorocytidine aminohydrolase | 5-Deoxy-5-fluorocytidine + Water + proton <=> 5-Deoxy-5-fluorouridine + Ammonium | cytoplasm | - | HMPREF1431_RS03145 | -
formaldehyde:NAD+ oxidoreductase (mycothiol-formylating) | formaldehyde + Mycothiol + Nicotinamide adenine dinucleotide <=> proton + Nicotinamide adenine dinucleotide - reduced + S-Formylmycothiol | cytoplasm | - | WP_001970972.1 or HMPREF1431_RS04015 | -
5-fluoromuconolactone lyase (decyclizing) | 2-Fluoro-cis,cis-muconate + proton <=> 5-Fluoromuconolactone | cytoplasm | - | WP_001942503.1 | -
5-fluorouridine monophosphate:diphosphate phospho-alpha-D-ribosyl-transferase | 5-Fluorouracil + proton + 5-Phospho-alpha-D-ribose 1-diphosphate <=> 5-Fluorouridine monophosphate + Diphosphate | cytoplasm | - | WP_025449567.1 | -
ATP:guanidinoethyyl-methyl-phosphate phosphotransferase | ATP + Guanidinoethyl methyl phosphate <=> ADP + proton + N-Phosphoguanidinoethyl methyl phosphate | cytoplasm | - | HMPREF1431_RS05445 | -
Trichloroethanol:NAD+ Oxidoreductase | Chloral Hydrate + proton + Nicotinamide adenine dinucleotide - reduced => Trichloroethanol + Water + Nicotinamide adenine dinucleotide | cytoplasm | 1.1.1.1 | HMPREF1431_RS08325 or WP_025448863.1 or HMPREF1431_RS04460 | -
4-Hydroxymethylsalicylaldehyde: NAD+ Oxidoreductase | 2-Hydroxy-4-hydroxymethyl-benzaldehyde + Water + Nicotinamide adenine dinucleotide <=> 4-Hydroxymethylsalicylate + 2 proton + Nicotinamide adenine dinucleotide - reduced | cytoplasm | - | HMPREF1431_RS04015 or WP_001970972.1 | -
1-Hydroxy-2-naphthaldehyde: NAD+ Oxidoreductase | 1-Hydroxy-2-naphthaldehyde + Water + Nicotinamide adenine dinucleotide <=> 1-Hydroxy-2-naphthoate + 2 proton + Nicotinamide adenine dinucleotide - reduced | cytoplasm | - | HMPREF1431_RS04015 or WP_001970972.1 | -
4-hydroxy-5-phenyltetrahydro-1,3-oxazin-2-one:NAD+ oxidoreductase | 4-Hydroxy-5-phenyltetrahydro-1,3-oxazin-2-one + Nicotinamide adenine dinucleotide <=> 5-Phenyl-1,3-oxazinane-2,4-dione + proton + Nicotinamide adenine dinucleotide - reduced | cytoplasm | - | WP_025448863.1 or HMPREF1431_RS04460 or HMPREF1431_RS08325 | -
ATP:5-methyldeoxycytidine-5-phosphate phosphotransferase | ATP + Deoxy-5-methylcytidylate <=> 5-Methyldeoxycytidine diphosphate + ADP | cytoplasm | - | WP_001148063.1 | -
3-Methylsalicylaldehyde: NAD+ Oxidoreductase | Water + 2-Hydroxy-3-methylbenzaldehyde + Nicotinamide adenine dinucleotide <=> 3-Methylsalicylate + 2 proton + Nicotinamide adenine dinucleotide - reduced | cytoplasm | - | WP_001970972.1 or HMPREF1431_RS04015 | -
1-Naphthaldehyde: NAD+ Oxidoreductase | 1-Naphthaldehyde + Water + Nicotinamide adenine dinucleotide <=> alpha-Naphthoic acid + 2 proton + Nicotinamide adenine dinucleotide - reduced | cytoplasm | - | HMPREF1431_RS04015 or WP_001970972.1 | -
2-Naphthaldehyde: NAD+ Oxidoreductase | 2-Naphthaldehyde + Water + Nicotinamide adenine dinucleotide <=> beta-Naphthoic acid + 2 proton + Nicotinamide adenine dinucleotide - reduced | cytoplasm | - | WP_001970972.1 or HMPREF1431_RS04015 | -
2-phenyl-1,3-propanediol monocarbamate:NAD+ oxidoreductase | 2-Phenyl-1,3-propanediol monocarbamate + Nicotinamide adenine dinucleotide <=> 3-Carbamoyl-2-phenylpropionaldehyde + proton + Nicotinamide adenine dinucleotide - reduced | cytoplasm | - | HMPREF1431_RS08325 or HMPREF1431_RS04460 or WP_025448863.1 | -
trans-3-Chloro-2-propene-1-ol:NAD+ oxidoreductase | Nicotinamide adenine dinucleotide + trans-3-Chloro-2-propene-1-ol <=> proton + Nicotinamide adenine dinucleotide - reduced + trans-3-Chloroallyl aldehyde | cytoplasm | - | HMPREF1431_RS04460 or WP_025448863.1 or HMPREF1431_RS08325 | -
6-thioinosine 5-monophosphate:NAD+ oxidoreductase | 6-Thioinosine 5-monophosphate + Water + Nicotinamide adenine dinucleotide <=> 6-Thioxanthine 5-monophosphate + proton + Nicotinamide adenine dinucleotide - reduced | cytoplasm | - | WP_001221684.1 | -
ATP:viomycin O-phosphotransferase | ATP + Viomycin <=> ADP + proton + O-Phosphoviomycin | cytoplasm | - | HMPREF1431_RS02540 or WP_001970674.1 | -

Subsystem: Xenobiotics metabolism